One subsystem of Gut microbiome atlas model msp_0625, a genome-scale metabolic model of Firmicutes bacterium CAG:646 (metagenomic species pangenome msp_0625): 6 reactions.
The model file names no subsystems; reactions are grouped by the subsystem or pathway that their identifiers have in BiGG, VMH, KEGG or MetaCyc, so a group may be only a fragment of its pathway.

reaction | equation | compartment | EC | gene rule | PMID
rxn07573 | NADPH + H+ + 3-Oxostearoyl-CoA → NADP + 3-Hydroxystearoyl-CoA | cytosol | 1.1.1.- | - | -
fatty-acid-CoA thioesterase (octadecanoate) | H2O + strcoa → CoA + H+ + ocdca | cytosol | 3.1.2.2 | - | -
Oleoyl-CoA hydrolase | H2O + Oleoyl-CoA → CoA + H+ + Oleate | cytosol | 3.1.2.2 | - | -
Linoleoyl-CoA hydrolase | H2O + Linoleoyl-CoA → CoA + H+ + Linoleate | cytosol | 3.1.2.2 | - | -
rxn11713 | H2O + alpha-Linolenoyl-CoA → CoA + H+ + Linolenate | cytosol | 3.1.2.2 | - | -
rxn11716 | H2O + gamma-Linolenoyl-CoA → CoA + H+ + Gamolenic acid | cytosol | 3.1.2.2 | - | -

Subsystem: Biosynthesis of unsaturated fatty acids